1121308.8.PATRIC.KEGGprot.bhi (csbl/cdifficile_diet_interactions): Glyoxylate and dicarboxylate metabolism
Organism: an organism or community that the file does not name
9 reactions and 20 genes.
The model file names no subsystems; reactions are grouped by the subsystem or pathway that their identifiers have in BiGG, VMH, KEGG or MetaCyc, so a group may be only a fragment of its pathway.
The model names genes by KEGG entries, such as lwi:UE46_00685. These are probably homologs, not this organism's own genes.

1. Phosphoglycolate Phosphatase, Glyoxysomal (rxn35247_c), EC 3.1.3.18
   2-Phosphoglycolate + H2O => Glycolate + Phosphate  (cytosol)
   Genes: lwi:UE46_00685 or cdf:CD630_36050 or cdc:CD196_2412

2. (S)-2-Hydroxy-Acid Oxidase (rxn34231_c), EC 1.1.3.15
   O2 + Glycolate => H2O2 + Glyoxalate  (cytosol)
   Genes: cdf:CD630_11730 or bts:Btus_1991

3. 2-Keto-4-Hydroxyglutaric Aldolase (rxn18964_c), EC 4.1.3.16, 4.1.3.42
   4-Hydroxy-2-oxoglutarate <=> Glyoxalate + Pyruvate  (cytosol)
   Genes: cdf:CD630_36260

4. CAT (rxn31381_c), EC 1.11.1.21, 1.11.1.6
   2 H2O2 => O2 + 2 H2O  (cytosol)
   Genes: rsa:RSal33209_0845

5. Oxalate Decarboxylase (rxn34248_c), EC 4.1.1.2
   Oxalate + H+ => CO2 + Formate  (cytosol)
   Genes: bbar:RHAL1_03023

6. Nad+ Oxidoreductase (rxn33328_c), EC 1.17.1.9, 1.2.1.2
   NAD + Formate => NADH + CO2  (cytosol)
   Genes: laqu:R2C4_16760 or colw:A3Q33_18170 or sth:STH3295 or soh:D1869_01445 or dca:Desca_1018 or tos:Theos_1375

7. Aminomethyltransferase (rxn19763_c), EC 1.4.4.2, 1.8.1.4, 2.1.2.10
   NAD + Glycine + Tetrahydrofolate <=> 5-10-Methylenetetrahydrofolate + NADH + CO2 + NH3  (cytosol)
   Genes: cdf:CD630_07290 or cdc:CD196_1580 or cdf:CD630_07230 or cdf:CD630_00390 or cdc:CD196_1581

8. (R)-Glycerate:NADP+ oxidoreductase (rxn01281_c), EC 1.1.1.60
   NADP + Glycerate <=> Tartronate semialdehyde + NADPH + H+  (cytosol)
   Genes: cdc:CD196_2655

9. 2-Hydroxy-3-Oxopropionate Reductase (rxn34233_c), EC 1.1.1.60
   NAD + Glycerate <=> NADH + H+ + Tartronate semialdehyde  (cytosol)
   Genes: cdc:CD196_2655